Serotonin and melatonin biosynthesis in Homo sapiens
Subsystem of blankName (saracardoso/Metabolic_Models), a genome-scale metabolic model of Homo sapiens. It holds 13 reactions and 29 genes.

1. MAR04537, EC 1.14.16.4
   O2 + tetrahydrobiopterin + tryptophan -> 4alpha-hydroxytetrahydrobiopterin + 5-hydroxy-L-tryptophan  (cytosol)
   Genes: TPH1 or TPH2

2. MAR04545, EC 4.1.1.28
   5-hydroxy-L-tryptophan + H+ -> CO2 + serotonin  (cytosol)
   Genes: DDC
   Evidence: PMID 11513473

3. MAR04546, EC 2.3.1.87
   acetyl-CoA + serotonin -> CoA + H+ + N-acetyl-serotonin  (cytosol)
   Genes: AANAT

4. MAR04547, EC 2.1.1.4
   N-acetyl-serotonin + SAM -> H+ + melatonin + SAH  (cytosol)
   Genes: ASMT

5. MAR04550, EC 1.13.11.52
   melatonin + O2 -> formyl-N-acetyl-5-methoxykynurenamine  (cytosol)
   Genes: IDO1 or IDO2
   Evidence: PMID 12044950, 12044950 Closed in the default model.

6. MAR04552
   hydroxide + melatonin -> melatonin radical  (cytosol)
   Evidence: PMID 12044950 Closed in the default model.

7. MAR04558, EC 1.4.3.4
   H2O + O2 + serotonin -> 5-hydroxyindoleacetaldehyde + H+ + H2O2 + NH3  (cytosol)
   Genes: MAOB or MAOA

8. MAR04559, EC 1.2.1.3
   5-hydroxyindoleacetaldehyde + H2O + NAD+ -> 5-hydroxyindoleacetate + 2 H+ + NADH  (cytosol)
   Genes: ALDH3A2 or ALDH2 or ALDH1B1 or ALDH9A1 or ALDH7A1
   Evidence: PMID 8155713, 8605195 Closed in the default model.

9. MAR04560, EC 1.2.3.1
   5-hydroxyindoleacetaldehyde + H2O + O2 -> 5-hydroxyindoleacetate + H+ + H2O2  (cytosol)
   Genes: AOX1
   Evidence: PMID 11569919, 16143537

10. MAR04561, EC 1.1.1.1
   5-hydroxyindoleacetaldehyde + H+ + NADPH <-> 5-hydroxytryptophol + NADP+  (cytosol)
   Genes: ADHFE1 or ADH6 or ADH1A or ADH7 or ADH1B or ADH5 or ADH4 or ADH1C
   Evidence: PMID 10336614, 10336614, 10336614

11. MAR04563, EC 2.1.1.6
   5-hydroxytryptophol + SAM -> 5-methoxytryptophol + H+ + SAH  (cytosol)
   Genes: COMT or LRRC51 or TOMT
   Evidence: PMID 7743212, 11821057

12. MAR04548, EC 1.14.14.1
   6-hydroxymelatonin + H+ -> hydroxide + melatonin  (cytosol)
   Genes: CYP1B1 or CYP1A1 or CYP1A2
   Evidence: PMID 12044950 Closed in the default model.

13. MAR04553
   cyclic-3-hydroxymelatonin + H2O -> hydroxide + melatonin radical  (cytosol)
   Evidence: PMID 12044950 Closed in the default model.